# Cardiolipin Biosynthesis CL(11:0/a-13:0/i-13:0/i-14:0) (SMP0185945)

Organism: Homo sapiens
Category: Metabolite Pathway / Metabolic

## Summary
Cardiolipin (CL) is an important component of the inner mitochondrial membrane where it constitutes about 20% of the total lipid composition. It is essential for the optimal function of numerous enzymes that are involved in mitochondrial energy metabolism (Wikipedia). Cardiolipin biosynthesis occurs mainly in the mitochondria, but there also exists an alternative synthesis route for CDP-diacylglycerol that takes place in the endoplasmic reticulum. This second route may supplement this pathway. All membrane-localized enzymes are coloured dark green in the image. First, dihydroxyacetone phosphate (or glycerone phosphate) from glycolysis is used by the cytosolic enzyme glycerol-3-phosphate dehydrogenase [NAD(+)] to synthesize sn-glycerol 3-phosphate. Second, the mitochondrial outer membrane enzyme glycerol-3-phosphate acyltransferase esterifies an acyl-group to the sn-1 position of sn-glycerol 3-phosphate to form 1-acyl-sn-glycerol 3-phosphate (lysophosphatidic acid or LPA). Third, the enzyme 1-acyl-sn-glycerol-3-phosphate acyltransferase converts LPA into phosphatidic acid (PA or 1,2-diacyl-sn-glycerol 3-phosphate) by esterifying an acyl-group to the sn-2 position of the glycerol backbone. PA is then transferred to the inner mitochondrial membrane to continue cardiolipin synthesis. Fourth, magnesium-dependent phosphatidate cytidylyltransferase catalyzes the conversion of PA into CDP-diacylglycerol. Fifth, CDP-diacylglycerol--glycerol-3-phosphate 3-phosphatidyltransferase synthesizes phosphatidylglycerophosphate (PGP). Sixth, phosphatidylglycerophosphatase and protein-tyrosine phosphatase dephosphorylates PGP to form phosphatidylglycerol (PG). Last, cardiolipin synthase catalyzes the synthesis of cardiolipin by transferring a phosphatidyl group from a second CDP-diacylglycerol to PG. It requires a divalent metal cation cofactor.

## Reactions among these elements
1. Dihydroxyacetone phosphate + NADH => Glycerol 3-phosphate + NAD; enzyme: Glycerol-3-phosphate dehydrogenase [NAD(+)], cytoplasmic (GPD1)

## Proteins
Glycerol-3-phosphate dehydrogenase [NAD(+)], cytoplasmic (GPD1, P21695); 1-Acyl-sn-glycerol-3-phosphate acyltransferase epsilon (AGPAT5, Q9NUQ2); Phosphatidate cytidylyltransferase 2 (CDS2, O95674); CDP-diacylglycerol--glycerol-3-phosphate 3-phosphatidyltransferase, mitochondrial (PGS1, Q32NB8); Phosphatidylglycerophosphatase and protein-tyrosine phosphatase 1 (PTPMT1, Q8WUK0); Cardiolipin synthase (CRLS1, Q9UJA2); Glycerol-3-phosphate acyltransferase

## Genes in the diagram
GPAM

## Metabolites
Anteisotridecanoyl-CoA; CDP-DG(i-13:0/i-14:0); Coenzyme A; Cytidine monophosphate; Cytidine triphosphate; Dihydroxyacetone phosphate; Glycerol 3-phosphate; Hydrogen Ion; NAD; NADH; PG(16:0/16:0); Phosphate; Pyrophosphate; Undecanoyl-CoA; Water

## References
PMID 16678169, PMID 21173190, PMID 22409430, PMID 16460752, PMID 24549054, PMID 7772607, PMID 14702039, PMID 17974005